Atrazine degradation in Lactiplantibacillus plantarum
Subsystem of Lactobacillus plantarum strain TL2766 (Tjmoutinho/Lactobacillus), a genome-scale metabolic model of Lactiplantibacillus plantarum. It holds 4 reactions and 3 genes.
The model file names no subsystems; reactions are grouped by the subsystem or pathway that their identifiers have in BiGG, VMH, KEGG or MetaCyc, so a group may be only a fragment of its pathway.

- H2O + H+ + Cyromazine <-> NH3 + N-Cyclopropylammeline in the cytosol. rxn04779 (EC 3.5.4.-), encoded by 1590_._270_._peg_._1850.
- H2O + H+ + N-Cyclopropylammeline <-> NH3 + N-Cyclopropylammelide in the cytosol. rxn04780 (EC 3.5.4.-), encoded by 1590_._270_._peg_._1850.
- H2O + H+ + N-Cyclopropylammelide <-> Cyanuric acid + Cyclopropylamine in the cytosol. rxn04781 (EC 3.5.4.-), encoded by 1590_._270_._peg_._1850.
- H2O + Biuret <-> NH3 + Allophanate in the cytosol. biuret amidohydrolase (EC 3.5.1.84), encoded by 1590_._270_._peg_._1870 or 1590_._270_._peg_._3190.